Pathway: Metabolic pathways - Triticum urartu (red wild einkorn wheat) (part 4 of 14)
KEGG pathway tua01100
Organism: Triticum urartu (red wild einkorn wheat) (Eukaryotes > Plants > Monocots > Grass family)
Projected from a reference pathway through KEGG orthologs, so not all of it need apply to this organism.

C5 isoprenoid biosynthesis, non-mevalonate pathway (module M00096, complete in this genome)
(6) 2-C-Methyl-D-erythritol 2,4-cyclodiphosphate <=> 1-Hydroxy-2-methyl-2-butenyl 4-diphosphate. 2-C-Methyl-D-erythritol 2,4-cyclodiphosphate + 2 Reduced ferredoxin <=> 1-Hydroxy-2-methyl-2-butenyl 4-diphosphate + H2O + 2 Oxidized ferredoxin (R08689, EC 1.17.7.1). Catalysed by (E)-4-hydroxy-3-methylbut-2-enyl-diphosphate synthase: 125513208, HDS (125529630). Alternatively: 1-Hydroxy-2-methyl-2-butenyl 4-diphosphate + H2O + Oxidized flavodoxin <=> 2-C-Methyl-D-erythritol 2,4-cyclodiphosphate + Reduced flavodoxin (R10859, EC 1.17.7.3). Catalysed by (E)-4-hydroxy-3-methylbut-2-enyl-diphosphate synthase: 125513208, HDS.
(7) 1-Hydroxy-2-methyl-2-butenyl 4-diphosphate <=> Isopentenyl diphosphate. 1-Hydroxy-2-methyl-2-butenyl 4-diphosphate + 2 Reduced ferredoxin + 2 H+ <=> Isopentenyl diphosphate + 2 Oxidized ferredoxin + H2O (R05884, EC 1.17.7.4). Catalysed by 4-hydroxy-3-methylbut-2-en-1-yl diphosphate reductase: HDR (125550543).
(8) Isopentenyl diphosphate <=> Dimethylallyl diphosphate (R01123, EC 5.3.3.2). Catalysed by isopentenyl-diphosphate Delta-isomerase: 125518423, 125536744.

Mugineic acid biosynthesis, methionine => 3-epihydroxymugineic acid (module M00953, complete in this genome)
(1) L-Methionine <=> S-Adenosyl-L-methionine. Reaction R00177 (125514020, 125514022, 125517549, SAM-2, 125554651), as in step 1 of module M00034.
(2) S-Adenosyl-L-methionine <=> Nicotianamine. 3 S-Adenosyl-L-methionine <=> 3 5'-Methylthioadenosine + Nicotianamine (R00075, EC 2.5.1.43). Catalysed by nicotianamine synthase: 125511657, 125512992, 125513000, 125513062, 125514551, 125514663, 125527469, 125535178, 125535247, 125535551, 125540768, 125549185, 125553908, NAS4 (125553909).
(3) Nicotianamine <=> 3''-Deamino-3''-oxonicotianamine. Nicotianamine + 2-Oxoglutarate <=> 3''-Deamino-3''-oxonicotianamine + L-Glutamate (R07277, EC 2.6.1.80). Catalysed by nicotianamine aminotransferase: 125521156, 125536048.
(4) 3''-Deamino-3''-oxonicotianamine <=> 2'-Deoxymugineic acid. 2'-Deoxymugineic acid + NAD+ <=> 3''-Deamino-3''-oxonicotianamine + NADH + H+ (R07141, EC 1.1.1.285). Catalysed by 3''-deamino-3''-oxonicotianamine reductase: 125523862, 125534930, 125538422, 125538423, 125552360. Alternatively: 2'-Deoxymugineic acid + NADP+ <=> 3''-Deamino-3''-oxonicotianamine + NADPH + H+ (R07142, EC 1.1.1.285). Catalysed by 3''-deamino-3''-oxonicotianamine reductase: 125523862, 125534930, 125538422, 125538423, 125552360.
(5) 2'-Deoxymugineic acid <=> Mugineic acid. 2'-Deoxymugineic acid + 2-Oxoglutarate + Oxygen <=> Mugineic acid + Succinate + CO2 (R07185, EC 1.14.11.24). Catalysed by 2'-deoxymugineic-acid 2'-dioxygenase / mugineic-acid 3-dioxygenase: 125514132, 125514172, 125515769, 125516388, 125520118, 125521867, 125528513, 125528766, 125529970, 125548929.
(6) Mugineic acid <=> 3-Epihydroxymugineic acid. Mugineic acid + 2-Oxoglutarate + Oxygen <=> 3-Epihydroxymugineic acid + Succinate + CO2 (R07186, EC 1.14.11.25). Catalysed by 2'-deoxymugineic-acid 2'-dioxygenase / mugineic-acid 3-dioxygenase: 125514132, 125514172, 125515769, 125516388, 125520118, 125521867, 125528513, 125528766, 125529970, 125548929.
(7) From the product of step 4: 2'-Deoxymugineic acid <=> 3-Epihydroxy-2'-deoxymugineic acid. 2'-Deoxymugineic acid + 2-Oxoglutarate + Oxygen <=> 3-Epihydroxy-2'-deoxymugineic acid + Succinate + CO2 (R07187, EC 1.14.11.25). Catalysed by 2'-deoxymugineic-acid 2'-dioxygenase / mugineic-acid 3-dioxygenase: 125514132, 125514172, 125515769, 125516388, 125520118, 125521867, 125528513, 125528766, 125529970, 125548929.
(8) 3-Epihydroxy-2'-deoxymugineic acid <=> 3-Epihydroxymugineic acid. 3-Epihydroxy-2'-deoxymugineic acid + 2-Oxoglutarate + Oxygen <=> 3-Epihydroxymugineic acid + Succinate + CO2 (R12826, EC 1.14.11.24). Catalysed by 2'-deoxymugineic-acid 2'-dioxygenase / mugineic-acid 3-dioxygenase: 125514132, 125514172, 125515769, 125516388, 125520118, 125521867, 125528513, 125528766, 125529970, 125548929.

Lysine biosynthesis, DAP aminotransferase pathway, aspartate => lysine (module M00527, complete in this genome)
(1) L-Aspartate <=> 4-Phospho-L-aspartate. Reaction R00480 (125527144, 125545829, 125553152, 125554977, 125508986), as in step 1 of module M00017.
(2) 4-Phospho-L-aspartate <=> L-Aspartate 4-semialdehyde. Reaction R02291 (125510667), as in step 2 of module M00017.
(3) L-Aspartate 4-semialdehyde <=> (2S,4S)-4-Hydroxy-2,3,4,5-tetrahydrodipicolinate. L-Aspartate 4-semialdehyde + Pyruvate <=> (2S,4S)-4-Hydroxy-2,3,4,5-tetrahydrodipicolinate + H2O (R10147, EC 4.3.3.7). Catalysed by 4-hydroxy-tetrahydrodipicolinate synthase: 125539308, 125540035.
(4) (2S,4S)-4-Hydroxy-2,3,4,5-tetrahydrodipicolinate <=> 2,3,4,5-Tetrahydrodipicolinate. 2,3,4,5-Tetrahydrodipicolinate + NAD+ + H2O <=> (2S,4S)-4-Hydroxy-2,3,4,5-tetrahydrodipicolinate + NADH + H+ (R04198, EC 1.17.1.8). Catalysed by 4-hydroxy-tetrahydrodipicolinate reductase: LOC125528842 (125528842), 125531873, LOC125550301 (125550301). Alternatively: 2,3,4,5-Tetrahydrodipicolinate + NADP+ + H2O <=> (2S,4S)-4-Hydroxy-2,3,4,5-tetrahydrodipicolinate + NADPH + H+ (R04199, EC 1.17.1.8). Catalysed by 4-hydroxy-tetrahydrodipicolinate reductase: LOC125528842, 125531873, LOC125550301.
(5) 2,3,4,5-Tetrahydrodipicolinate <=> LL-2,6-Diaminoheptanedioate. LL-2,6-Diaminoheptanedioate + 2-Oxoglutarate <=> 2,3,4,5-Tetrahydrodipicolinate + L-Glutamate + H2O (R07613, EC 2.6.1.83). Catalysed by LL-diaminopimelate aminotransferase: 125519275, 125551944, 125552596.
(6) LL-2,6-Diaminoheptanedioate <=> meso-2,6-Diaminoheptanedioate (R02735, EC 5.1.1.7). Catalysed by diaminopimelate epimerase: 125508098.
(7) meso-2,6-Diaminoheptanedioate <=> L-Lysine. meso-2,6-Diaminoheptanedioate <=> L-Lysine + CO2 (R00451, EC 4.1.1.20). Catalysed by diaminopimelate decarboxylase: 125515240.

Deoxyribonucleotide biosynthesis, ADP/GDP/CDP/UDP => dATP/dGTP/dCTP/dUTP (module M00053, complete in this genome)
(1) ADP <=> dADP. dADP + Thioredoxin disulfide + H2O <=> Thioredoxin + ADP (R02017, EC 1.17.4.1). Catalysed by ribonucleoside-diphosphate reductase subunit M1: 125520406; ribonucleoside-diphosphate reductase subunit M2: TSO2 (125520349).
(2) dADP <=> dATP. ATP + dADP <=> ADP + dATP (R01137, EC 2.7.4.6). Catalysed by nucleoside-diphosphate kinase: 125508173, 125513730, 125550917.
(3) New starting compound: GDP <=> dGDP. dGDP + Thioredoxin disulfide + H2O <=> GDP + Thioredoxin (R02019, EC 1.17.4.1). Catalysed by ribonucleoside-diphosphate reductase subunit M1: 125520406; ribonucleoside-diphosphate reductase subunit M2: TSO2.
(4) dGDP <=> dGTP. ATP + dGDP <=> ADP + dGTP (R01857, EC 2.7.4.6). Catalysed by nucleoside-diphosphate kinase: 125508173, 125513730, 125550917.
(5) New starting compound: CDP <=> dCDP. dCDP + Thioredoxin disulfide + H2O <=> Thioredoxin + CDP (R02024, EC 1.17.4.1). Catalysed by ribonucleoside-diphosphate reductase subunit M1: 125520406; ribonucleoside-diphosphate reductase subunit M2: TSO2.
(6) dCDP <=> dCTP. ATP + dCDP <=> ADP + dCTP (R02326, EC 2.7.4.6). Catalysed by nucleoside-diphosphate kinase: 125508173, 125513730, 125550917.
(7) New starting compound: UDP <=> dUDP. dUDP + Thioredoxin disulfide + H2O <=> Thioredoxin + UDP (R02018, EC 1.17.4.1). Catalysed by ribonucleoside-diphosphate reductase subunit M1: 125520406; ribonucleoside-diphosphate reductase subunit M2: TSO2.
(8) dUDP <=> dUTP. ATP + dUDP <=> ADP + dUTP (R02331, EC 2.7.4.6). Catalysed by nucleoside-diphosphate kinase: 125508173, 125513730, 125550917.

Ascorbate biosynthesis, plants, fructose-6P => ascorbate (module M00114, complete in this genome)
(1) D-Fructose 6-phosphate <=> D-Mannose 6-phosphate. D-Mannose 6-phosphate <=> D-Fructose 6-phosphate (R00772, EC 5.3.1.8). Catalysed by mannose-6-phosphate isomerase: 125542444, 125551308, 125551310.
(2) D-Mannose 6-phosphate <=> D-Mannose 1-phosphate (R01818, EC 5.4.2.8). Catalysed by phosphomannomutase: PMM (125540431).
(3) D-Mannose 1-phosphate <=> GDP-mannose. GTP + D-Mannose 1-phosphate <=> Diphosphate + GDP-mannose (R00885, EC 2.7.7.13). Catalysed by mannose-1-phosphate guanylyltransferase: 125529346, 125545275, 125552547.
(4) GDP-mannose <=> GDP-L-galactose (R00889, EC 5.1.3.18). Catalysed by GDP-D-mannose 3', 5'-epimerase: 125510022, 125529293.
(5) GDP-L-galactose <=> beta-L-Galactose 1-phosphate. GDP-L-galactose + D-Mannose 1-phosphate <=> beta-L-Galactose 1-phosphate + GDP-mannose (R07678, EC 2.7.7.69). Catalysed by GDP-L-galactose phosphorylase: 125507808, 125508235, 125545487, 125550914.
(6) beta-L-Galactose 1-phosphate <=> L-Galactose. beta-L-Galactose 1-phosphate + H2O <=> L-Galactose + Orthophosphate (R07674, EC 3.1.3.93). Catalysed by inositol-phosphate phosphatase / L-galactose 1-phosphate phosphatase: VTC4 (125551778); inositol-phosphate phosphatase / L-galactose 1-phosphate phosphatase / histidinol-phosphatase: IMPL2.
(7) L-Galactose <=> L-Galactono-1,4-lactone. L-Galactose + NAD+ <=> L-Galactono-1,4-lactone + NADH + H+ (R07675, EC 1.1.1.316). Catalysed by L-galactose dehydrogenase: 125529237.
(8) L-Galactono-1,4-lactone <=> Ascorbate. L-Galactono-1,4-lactone + 2 Ferricytochrome c <=> Ascorbate + 2 Ferrocytochrome c + 2 H+ (R00640, EC 1.3.2.3). Catalysed by L-galactono-1,4-lactone dehydrogenase: GLDH (125508638).

Gibberellin A4/A1 biosynthesis, plants, GA12/GA53 => GA4/GA1 (module M00928, complete in this genome)
(1) Gibberellin A12 <=> Gibberellin A15 open lactone. Gibberellin A12 + 2-Oxoglutarate + Oxygen <=> Gibberellin A15 open lactone + Succinate + CO2 (R06322, EC 1.14.11.12). Catalysed by gibberellin-44 dioxygenase: 125518907, 125545584, 125553254, 125553255.
(2) Gibberellin A15 open lactone <=> Gibberellin A24. Gibberellin A15 open lactone + 2-Oxoglutarate + Oxygen <=> Gibberellin A24 + Succinate + CO2 + H2O (R06323, EC 1.14.11.12). Catalysed by gibberellin-44 dioxygenase: 125518907, 125545584, 125553254, 125553255.
(3) Gibberellin A24 <=> Gibberellin A9. Gibberellin A24 <=> Gibberellin A9 + CO2 (R06326, EC 1.14.11.12). Catalysed by gibberellin-44 dioxygenase: 125518907, 125545584, 125553254, 125553255.
(4) Gibberellin A9 <=> Gibberellin A4. Gibberellin A9 + 2-Oxoglutarate + Oxygen <=> Gibberellin A4 + Succinate + CO2 (R06336, EC 1.14.11.15). Catalysed by gibberellin 3beta-dioxygenase: 125548046.
(5) New starting compound: Gibberellin A53 <=> Gibberellin A44 diacid. Gibberellin A53 + 2-Oxoglutarate + Oxygen <=> Gibberellin A44 diacid + Succinate + CO2 (R05097, EC 1.14.11.12). Catalysed by gibberellin-44 dioxygenase: 125518907, 125545584, 125553254, 125553255.
(6) Gibberellin A44 diacid <=> Gibberellin A19. Gibberellin A44 diacid + 2-Oxoglutarate + Oxygen <=> Gibberellin A19 + Succinate + CO2 + H2O (R03806, EC 1.14.11.12). Catalysed by gibberellin-44 dioxygenase: 125518907, 125545584, 125553254, 125553255.
(7) Gibberellin A19 <=> Gibberellin A20. Gibberellin A19 + 2 2-Oxoglutarate + 2 Oxygen <=> Gibberellin A20 + 3 CO2 + 2 Succinate + H2O (R03807, EC 1.14.11.12). Catalysed by gibberellin-44 dioxygenase: 125518907, 125545584, 125553254, 125553255.
(8) Gibberellin A20 <=> Gibberellin A1. Gibberellin A20 + 2-Oxoglutarate + Oxygen <=> Gibberellin A1 + Succinate + CO2 (R03009, EC 1.14.11.15). Catalysed by gibberellin 3beta-dioxygenase: 125548046.

Shikimate pathway, phosphoenolpyruvate + erythrose-4P => chorismate (module M00022, complete in this genome)
(1) Phosphoenolpyruvate + D-Erythrose 4-phosphate <=> 2-Dehydro-3-deoxy-D-arabino-heptonate 7-phosphate. Phosphoenolpyruvate + D-Erythrose 4-phosphate + H2O <=> 2-Dehydro-3-deoxy-D-arabino-heptonate 7-phosphate + Orthophosphate (R01826, EC 2.5.1.54). Catalysed by 3-deoxy-7-phosphoheptulonate synthase: 125513633, 125536199.
(2) 2-Dehydro-3-deoxy-D-arabino-heptonate 7-phosphate <=> 3-Dehydroquinate. 2-Dehydro-3-deoxy-D-arabino-heptonate 7-phosphate <=> 3-Dehydroquinate + Orthophosphate (R03083, EC 4.2.3.4). Catalysed by 3-dehydroquinate synthase: 125510178.
(3) 3-Dehydroquinate <=> 3-Dehydroshikimate. 3-Dehydroquinate <=> 3-Dehydroshikimate + H2O (R03084, EC 4.2.1.10). Catalysed by 3-dehydroquinate dehydratase / shikimate dehydrogenase: MEE32 (125508456), 125543787.
(4) 3-Dehydroshikimate <=> Shikimate. Shikimate + NADP+ <=> 3-Dehydroshikimate + NADPH + H+ (R02413, EC 1.1.1.25). Catalysed by 3-dehydroquinate dehydratase / shikimate dehydrogenase: MEE32, 125543787.
(5) Shikimate <=> Shikimate 3-phosphate. ATP + Shikimate <=> ADP + Shikimate 3-phosphate (R02412, EC 2.7.1.71). Catalysed by shikimate kinase: 125514601, 125523163, SK1 (125540132).
(6) Shikimate 3-phosphate <=> 5-O-(1-Carboxyvinyl)-3-phosphoshikimate. Phosphoenolpyruvate + Shikimate 3-phosphate <=> Orthophosphate + 5-O-(1-Carboxyvinyl)-3-phosphoshikimate (R03460, EC 2.5.1.19). Catalysed by 3-phosphoshikimate 1-carboxyvinyltransferase: 125520103.
(7) 5-O-(1-Carboxyvinyl)-3-phosphoshikimate <=> Chorismate. 5-O-(1-Carboxyvinyl)-3-phosphoshikimate <=> Chorismate + Orthophosphate (R01714, EC 4.2.3.5). Catalysed by chorismate synthase: EMB1144 (125552243).

C5 isoprenoid biosynthesis, mevalonate pathway (module M00095, complete in this genome)
(1) Acetyl-CoA <=> Acetoacetyl-CoA. Reaction R00238 (125507025, 125527965, 125508303, 125530907), as in step 28 of module M00087.
(2) Acetoacetyl-CoA + Acetyl-CoA <=> (S)-3-Hydroxy-3-methylglutaryl-CoA. (S)-3-Hydroxy-3-methylglutaryl-CoA + CoA <=> Acetyl-CoA + H2O + Acetoacetyl-CoA (R01978, EC 2.3.3.10). Catalysed by hydroxymethylglutaryl-CoA synthase: 125508364, 125511451, 125511469, 125520557.
(3) (S)-3-Hydroxy-3-methylglutaryl-CoA <=> (R)-Mevalonate. (R)-Mevalonate + CoA + 2 NADP+ <=> (S)-3-Hydroxy-3-methylglutaryl-CoA + 2 NADPH + 2 H+ (R02082, EC 1.1.1.34). Catalysed by hydroxymethylglutaryl-CoA reductase (NADPH): 125514343, HMG1 (125519905), 125530574.
(4) (R)-Mevalonate <=> (R)-5-Phosphomevalonate. ATP + (R)-Mevalonate <=> ADP + (R)-5-Phosphomevalonate (R02245, EC 2.7.1.36). Catalysed by mevalonate kinase: MK (125540332).
(5) (R)-5-Phosphomevalonate <=> (R)-5-Diphosphomevalonate. ATP + (R)-5-Phosphomevalonate <=> ADP + (R)-5-Diphosphomevalonate (R03245, EC 2.7.4.2). Catalysed by phosphomevalonate kinase: 125552262.
(6) (R)-5-Diphosphomevalonate <=> Isopentenyl diphosphate. ATP + (R)-5-Diphosphomevalonate <=> ADP + Orthophosphate + Isopentenyl diphosphate + CO2 (R01121, EC 4.1.1.33). Catalysed by diphosphomevalonate decarboxylase: 125508570, 125510973, 125523663, 125546284.
(7) Isopentenyl diphosphate <=> Dimethylallyl diphosphate. Reaction R01123 (125518423, 125536744), as in step 8 of module M00096.

Tryptophan biosynthesis, chorismate => tryptophan (module M00023, complete in this genome)
(1) Chorismate <=> Anthranilate. Chorismate + Ammonia <=> Anthranilate + Pyruvate + H2O (R00985, EC 4.1.3.27). Catalysed by anthranilate synthase component I: 125511260, 125552229; anthranilate synthase component II: 125538607, 125542436. Alternatively: Chorismate + L-Glutamine <=> Anthranilate + Pyruvate + L-Glutamate (R00986, EC 4.1.3.27). Catalysed by anthranilate synthase component I: 125511260, 125552229; anthranilate synthase component II: 125538607, 125542436.
(2) Anthranilate <=> N-(5-Phospho-D-ribosyl)anthranilate. N-(5-Phospho-D-ribosyl)anthranilate + Diphosphate <=> Anthranilate + 5-Phospho-alpha-D-ribose 1-diphosphate (R01073, EC 2.4.2.18). Catalysed by anthranilate phosphoribosyltransferase: 125511316, TRP1 (125543828).
(3) N-(5-Phospho-D-ribosyl)anthranilate <=> 1-(2-Carboxyphenylamino)-1-deoxy-D-ribulose 5-phosphate (R03509, EC 5.3.1.24). Catalysed by phosphoribosylanthranilate isomerase: 125522953.
(4) 1-(2-Carboxyphenylamino)-1-deoxy-D-ribulose 5-phosphate <=> Indoleglycerol phosphate. 1-(2-Carboxyphenylamino)-1-deoxy-D-ribulose 5-phosphate <=> Indoleglycerol phosphate + CO2 + H2O (R03508, EC 4.1.1.48). Catalysed by indole-3-glycerol phosphate synthase: 125530429, 125538623, 125555978.
(5) Indoleglycerol phosphate <=> L-Tryptophan. L-Serine + Indoleglycerol phosphate <=> L-Tryptophan + D-Glyceraldehyde 3-phosphate + H2O (R02722, EC 4.2.1.20). Catalysed by tryptophan synthase alpha chain: 125530960, 125531679; tryptophan synthase beta chain: 125519157; tryptophan synthase beta chain: TSBTYPE2 (125525703).

Ornithine biosynthesis, glutamate => ornithine (module M00028, complete in this genome)
(1) L-Glutamate <=> N-Acetyl-L-glutamate. Acetyl-CoA + L-Glutamate <=> CoA + N-Acetyl-L-glutamate (R00259, EC 2.3.1.1). Catalysed by glutamate N-acetyltransferase / amino-acid N-acetyltransferase: 125552119; amino-acid N-acetyltransferase: 125520305, 125536482.
(2) N-Acetyl-L-glutamate <=> N-Acetyl-L-glutamate 5-phosphate. ATP + N-Acetyl-L-glutamate <=> ADP + N-Acetyl-L-glutamate 5-phosphate (R02649, EC 2.7.2.8). Catalysed by acetylglutamate kinase: 125511129, 125513992, 125539427.
(3) N-Acetyl-L-glutamate 5-phosphate <=> N-Acetyl-L-glutamate 5-semialdehyde. N-Acetyl-L-glutamate 5-semialdehyde + Orthophosphate + NADP+ <=> N-Acetyl-L-glutamate 5-phosphate + NADPH + H+ (R03443, EC 1.2.1.38). Catalysed by N-acetyl-gamma-glutamyl-phosphate reductase: 125550671.
(4) N-Acetyl-L-glutamate 5-semialdehyde <=> N-Acetylornithine. N-Acetylornithine + 2-Oxoglutarate <=> N-Acetyl-L-glutamate 5-semialdehyde + L-Glutamate (R02283, EC 2.6.1.11). Catalysed by acetylornithine aminotransferase: 125546762.
(5) N-Acetylornithine <=> L-Ornithine. N-Acetylornithine + H2O <=> Acetate + L-Ornithine (R00669, EC 3.5.1.14, 3.5.1.16). Catalysed by acetylornithine deacetylase: 125514183; aminoacylase: 125520020, 125527886, AQI (125528985). Alternatively: N-Acetylornithine + L-Glutamate <=> L-Ornithine + N-Acetyl-L-glutamate (R02282, EC 2.3.1.35). Catalysed by glutamate N-acetyltransferase / amino-acid N-acetyltransferase: 125552119.

Pyrimidine degradation, uracil => beta-alanine, thymine => 3-aminoisobutanoate (module M00046, complete in this genome)
(1) Uracil <=> 5,6-Dihydrouracil. 5,6-Dihydrouracil + NADP+ <=> Uracil + NADPH + H+ (R00978, EC 1.3.1.2). Catalysed by dihydropyrimidine dehydrogenase (NADP+): PYD1 (125514550).
(2) 5,6-Dihydrouracil <=> 3-Ureidopropionate. 5,6-Dihydrouracil + H2O <=> 3-Ureidopropionate (R02269, EC 3.5.2.2). Catalysed by dihydropyrimidinase: PYD2 (125545106).
(3) 3-Ureidopropionate <=> beta-Alanine. 3-Ureidopropionate + H2O <=> beta-Alanine + CO2 + Ammonia (R00905, EC 3.5.1.6). Catalysed by beta-ureidopropionase: BETA-UP (125509882).
(4) New starting compound: Thymine <=> (R)-5,6-Dihydrothymine. (R)-5,6-Dihydrothymine + NADP+ <=> Thymine + NADPH + H+ (R01415, EC 1.3.1.2). Catalysed by dihydropyrimidine dehydrogenase (NADP+): PYD1.
(5) (R)-5,6-Dihydrothymine <=> (R)-3-Ureidoisobutyrate. (R)-5,6-Dihydrothymine + H2O <=> (R)-3-Ureidoisobutyrate (R03055, EC 3.5.2.2). Catalysed by dihydropyrimidinase: PYD2.
(6) (R)-3-Ureidoisobutyrate <=> (R)-3-Amino-2-methylpropanoate. (R)-3-Ureidoisobutyrate + H2O <=> (R)-3-Amino-2-methylpropanoate + CO2 + Ammonia (R04666, EC 3.5.1.6). Catalysed by beta-ureidopropionase: BETA-UP.

Glyoxylate cycle (module M00012, complete in this genome)
(1) Acetyl-CoA + Oxaloacetate <=> Citrate. Reaction R00351 (125510774, 125517598), as in step 1 of module M00009.
(2) Citrate <=> cis-Aconitate. Reaction R01325 (125521472, 125530875, 125531209, 125543650), as in step 2 of module M00009.
(3) cis-Aconitate <=> Isocitrate. Reaction R01900 (125521472, 125530875, 125531209, 125543650), as in step 2 of module M00009.
(4) Isocitrate <=> Glyoxylate. Isocitrate <=> Succinate + Glyoxylate (R00479, EC 4.1.3.1). Catalysed by isocitrate/methylisocitrate lyase: ICL (125536811).
(5) Acetyl-CoA + Glyoxylate <=> (S)-Malate. (S)-Malate + CoA <=> Acetyl-CoA + H2O + Glyoxylate (R00472, EC 2.3.3.9). Catalysed by malate synthase: MLS (125538786).
(6) (S)-Malate <=> Oxaloacetate. Reaction R00342 (125531389, 125506937, 125520151, 125525771, 125530156, 125530273, 125544281, 125544286), as in step 10 of module M00009.

Pyrimidine deoxyribonucleotide biosynthesis, UDP => dTTP (module M00938, complete in this genome)
(1) UDP <=> dUDP. Reaction R02018 (125520406, TSO2), as in step 7 of module M00053.
(2) dUDP <=> dUTP. Reaction R02331 (125508173, 125513730, 125550917), as in step 8 of module M00053.
(3) dUTP <=> dUMP. dUTP + H2O <=> dUMP + Diphosphate (R02100, EC 3.6.1.23). Catalysed by dUTP diphosphatase: 125531240, 125548820, 125552981, 125554845, 125555446.
(4) dUMP <=> dTMP. dUMP + 5,10-Methylenetetrahydrofolate <=> Dihydrofolate + dTMP (R02101, EC 2.1.1.45). Catalysed by dihydrofolate reductase / thymidylate synthase: 125540101.
(5) dTMP <=> dTDP. ATP + dTMP <=> ADP + dTDP (R02094, EC 2.7.4.9). Catalysed by dTMP kinase: ZEU1 (125536075).
(6) dTDP <=> dTTP. ATP + dTDP <=> ADP + dTTP (R02093, EC 2.7.4.6). Catalysed by nucleoside-diphosphate kinase: 125508173, 125513730, 125550917.

Thiamine biosynthesis, plants, AIR (+ NAD+) => TMP/thiamine/TPP (module M00897, complete in this genome)
(1) Glycine + NAD+ <=> ADP-5-ethyl-4-methylthiazole-2-carboxylate. NAD+ + Glycine + [Protein]-L-cysteine <=> ADP-5-ethyl-4-methylthiazole-2-carboxylate + Nicotinamide + [Protein]-dehydroalanine + 3 H2O (R10685, EC 2.4.2.60). Catalysed by cysteine-dependent adenosine diphosphate thiazole synthase: 125525971.
(2) ADP-5-ethyl-4-methylthiazole-2-carboxylate <=> 2-(2-Carboxy-4-methylthiazol-5-yl)ethyl phosphate. Reaction R10711. No gene is listed for this step.
(3) New starting compound: Aminoimidazole ribotide <=> 4-Amino-2-methyl-5-(phosphooxymethyl)pyrimidine. Aminoimidazole ribotide + S-Adenosyl-L-methionine <=> 4-Amino-2-methyl-5-(phosphooxymethyl)pyrimidine + 5'-Deoxyadenosine + L-Methionine + Formate + CO (R03472, EC 4.1.99.17). Catalysed by phosphomethylpyrimidine synthase: 125517650, 125527215, THIC (125550248).
(4) 4-Amino-2-methyl-5-(phosphooxymethyl)pyrimidine <=> 4-Amino-5-hydroxymethyl-2-methylpyrimidine diphosphate. ATP + 4-Amino-2-methyl-5-(phosphooxymethyl)pyrimidine <=> ADP + 4-Amino-5-hydroxymethyl-2-methylpyrimidine diphosphate (R04509, EC 2.7.4.7). Catalysed by hydroxymethylpyrimidine kinase / phosphomethylpyrimidine kinase / thiamine-phosphate diphosphorylase: TH1 (125517126).
(5) 4-Amino-5-hydroxymethyl-2-methylpyrimidine diphosphate + 2-(2-Carboxy-4-methylthiazol-5-yl)ethyl phosphate <=> Thiamin monophosphate. 4-Amino-5-hydroxymethyl-2-methylpyrimidine diphosphate + 2-(2-Carboxy-4-methylthiazol-5-yl)ethyl phosphate <=> Thiamin monophosphate + Diphosphate + CO2 (R10712, EC 2.5.1.3). Catalysed by hydroxymethylpyrimidine kinase / phosphomethylpyrimidine kinase / thiamine-phosphate diphosphorylase: TH1.
(6) Thiamin monophosphate <=> Thiamine. Thiamin monophosphate + H2O <=> Thiamine + Orthophosphate (R02135, EC 3.1.3.100). Catalysed by ribosome biogenesis GTPase / thiamine phosphate phosphatase: 125537758, 125537761; thiamine phosphate phosphatase / amino-HMP aminohydrolase: 125518833.
(7) Thiamine <=> Thiamin diphosphate. ATP + Thiamine <=> AMP + Thiamin diphosphate (R00619, EC 2.7.6.2). Catalysed by thiamine pyrophosphokinase: 125514749, 125535650.

Guanine ribonucleotide biosynthesis, IMP => GDP,GTP (module M00050, complete in this genome)
(1) IMP <=> Xanthosine 5'-phosphate. IMP + NAD+ + H2O <=> Xanthosine 5'-phosphate + NADH + H+ (R01130, EC 1.1.1.205). Catalysed by IMP dehydrogenase: 125510797.
(2) Xanthosine 5'-phosphate <=> GMP. ATP + Xanthosine 5'-phosphate + Ammonia <=> AMP + Diphosphate + GMP (R01230, EC 6.3.5.2). Catalysed by GMP synthase (glutamine-hydrolysing): 125513377. Alternatively: ATP + Xanthosine 5'-phosphate + L-Glutamine + H2O <=> AMP + Diphosphate + GMP + L-Glutamate (R01231, EC 6.3.5.2). Catalysed by GMP synthase (glutamine-hydrolysing): 125513377.
(3) GMP <=> GDP. ATP + GMP <=> ADP + GDP (R00332, EC 2.7.4.8). Catalysed by guanylate kinase: 125527966, 125553892.
(4) GDP <=> GTP. ATP + GDP <=> ADP + GTP (R00330, EC 2.7.4.6). Catalysed by nucleoside-diphosphate kinase: 125508173, 125513730, 125550917.

Pyrimidine ribonucleotide biosynthesis, UMP => UDP/UTP,CDP/CTP (module M00052, complete in this genome)
(1) UMP <=> UDP. ATP + UMP <=> ADP + UDP (R00158, EC 2.7.4.14, 2.7.4.22). Catalysed by uridylate kinase: 125546238; UMP-CMP kinase: 125507977, 125523079, 125524387, 125527616, 125536165.
(2) UDP <=> UTP. ATP + UDP <=> ADP + UTP (R00156, EC 2.7.4.6). Catalysed by nucleoside-diphosphate kinase: 125508173, 125513730, 125550917.
(3) UTP <=> CTP. ATP + UTP + Ammonia <=> ADP + Orthophosphate + CTP (R00571, EC 6.3.4.2). Catalysed by CTP synthase: 125508149, 125530103, 125531560, 125533209, 125544122, 125544248. Alternatively: ATP + UTP + L-Glutamine + H2O <=> ADP + Orthophosphate + CTP + L-Glutamate (R00573, EC 6.3.4.2). Catalysed by CTP synthase: 125508149, 125530103, 125531560, 125533209, 125544122, 125544248.
(4) CTP <=> CDP. ATP + CDP <=> ADP + CTP (R00570, EC 2.7.4.6). Catalysed by nucleoside-diphosphate kinase: 125508173, 125513730, 125550917.

Flavanone biosynthesis, phenylalanine => naringenin (module M00137, complete in this genome)
(1) L-Phenylalanine <=> trans-Cinnamate. Reaction R00697 (125513870, 125513871, 125528418, 125528663, 125536554, 125536720, 125539132, 125539133, 125539134, 125539135, 125539136, 125539137, 125544157, 125544164, 125544174, 125549968, 125550027, 125547568, 125547608), as in step 1 of module M00039.
(2) trans-Cinnamate <=> 4-Coumarate. Reaction R02253 (125511525, 125521274, 125535269, 125543167, 125543192, 125545152), as in step 2 of module M00039.
(3) 4-Coumarate <=> p-Coumaroyl-CoA. Reaction R01616 (4CL3, 125525016, 125528918, 125530354, 125533397, 125536026, ACOS5, 125545951, 125545954, 125552649, 125553526, 125553529), as in step 4 of module M00039.
(4) p-Coumaroyl-CoA <=> Naringenin chalcone. p-Coumaroyl-CoA + 3 Malonyl-CoA <=> Naringenin chalcone + 4 CoA + 3 CO2 (R01613, EC 2.3.1.74). Catalysed by chalcone synthase: 125530353, 125531106, 125534703, 125535123, 125535126, 125537724, 125540157.
(5) Naringenin chalcone <=> Naringenin. Naringenin <=> Naringenin chalcone (R02446, EC 5.5.1.6). Catalysed by chalcone isomerase: CHIL (125508746), 125511297.

Tyrosine degradation, tyrosine => homogentisate (module M00044, complete in this genome)
(1) L-Tyrosine <=> 3-(4-Hydroxyphenyl)pyruvate. L-Tyrosine + 2-Oxoglutarate <=> 3-(4-Hydroxyphenyl)pyruvate + L-Glutamate (R00734, EC 2.6.1.1, 2.6.1.5, 2.6.1.9). Catalysed by aspartate aminotransferase, chloroplastic: ASP5 (125515150); tyrosine aminotransferase: 125514922, 125517634, 125523452, 125546608, 125546788, 125548742, 125551544, 125554731; histidinol-phosphate aminotransferase: 125514310; aspartate aminotransferase, mitochondrial: 125522030; bifunctional aspartate aminotransferase and glutamate/aspartate-prephenate aminotransferase: AAT (125519452).
(2) 3-(4-Hydroxyphenyl)pyruvate <=> Homogentisate. 3-(4-Hydroxyphenyl)pyruvate + Oxygen <=> Homogentisate + CO2 (R02521, EC 1.13.11.27). Catalysed by 4-hydroxyphenylpyruvate dioxygenase: PDS1 (125516176).
(3) Homogentisate <=> 4-Maleylacetoacetate. Homogentisate + Oxygen <=> 4-Maleylacetoacetate (R02519, EC 1.13.11.5). Catalysed by homogentisate 1,2-dioxygenase: HGO (125519684).
(4) 4-Maleylacetoacetate <=> 4-Fumarylacetoacetate (R03181, EC 5.2.1.2). Catalysed by maleylacetoacetate isomerase: 125507843, 125510025, 125510026.
(5) 4-Fumarylacetoacetate <=> Acetoacetate + Fumarate. Acetoacetate + Fumarate <=> 4-Fumarylacetoacetate + H2O (R01364, EC 3.7.1.2). Catalysed by fumarylacetoacetase: 125512149.

NAD biosynthesis, aspartate => quinolinate => NAD (module M00115, complete in this genome)
(1) L-Aspartate <=> Iminoaspartate. L-Aspartate + Oxygen <=> Iminoaspartate + Hydrogen peroxide (R00481, EC 1.4.3.16). Catalysed by L-aspartate oxidase: AO (125517583).
(2) Iminoaspartate <=> Quinolinate. Quinolinate + 2 H2O + Orthophosphate <=> Iminoaspartate + Glycerone phosphate (R04292, EC 2.5.1.72). Catalysed by quinolinate synthase: 125508478, 125508479.
(3) Quinolinate <=> Nicotinate D-ribonucleotide. Nicotinate D-ribonucleotide + Diphosphate + CO2 <=> Quinolinate + 5-Phospho-alpha-D-ribose 1-diphosphate (R03348, EC 2.4.2.19). Catalysed by nicotinate-nucleotide pyrophosphorylase (carboxylating): QPT (125510378).
(4) Nicotinate D-ribonucleotide <=> Deamino-NAD+. ATP + Nicotinate D-ribonucleotide <=> Diphosphate + Deamino-NAD+ (R03005, EC 2.7.7.1, 2.7.7.18). Catalysed by nicotinamide mononucleotide adenylyltransferase: 125515376, 125515408, NMNAT (125527467).
(5) Deamino-NAD+ <=> NAD+. ATP + Deamino-NAD+ + L-Glutamine + H2O <=> AMP + Diphosphate + NAD+ + L-Glutamate (R00257, EC 6.3.5.1). Catalysed by NAD+ synthase (glutamine-hydrolysing): LOC125542668 (125542668).

Cyanogenic glycoside biosynthesis, tyrosine => dhurrin (module M00369, complete in this genome)
(1) L-Tyrosine <=> N-Hydroxy-L-tyrosine. L-Tyrosine + Oxygen + [Reduced NADPH---hemoprotein reductase] <=> N-Hydroxy-L-tyrosine + [Oxidized NADPH---hemoprotein reductase] + H2O (R00730, EC 1.14.14.36). Catalysed by tyrosine N-monooxygenase: 125516067, 125516660, 125518600, 125524712, 125525533, 125525885, 125548685, 125554390.
(2) N-Hydroxy-L-tyrosine <=> N,N-Dihydroxy-L-tyrosine. N-Hydroxy-L-tyrosine + Oxygen + [Reduced NADPH---hemoprotein reductase] <=> N,N-Dihydroxy-L-tyrosine + [Oxidized NADPH---hemoprotein reductase] + H2O (R04460, EC 1.14.14.36). Catalysed by tyrosine N-monooxygenase: 125516067, 125516660, 125518600, 125524712, 125525533, 125525885, 125548685, 125554390.
(3) N,N-Dihydroxy-L-tyrosine <=> (E)-4-Hydroxyphenylacetaldoxime. N,N-Dihydroxy-L-tyrosine <=> (E)-4-Hydroxyphenylacetaldehyde oxime + CO2 + H2O (R07190, EC 1.14.14.36). Catalysed by tyrosine N-monooxygenase: 125516067, 125516660, 125518600, 125524712, 125525533, 125525885, 125548685, 125554390.
(4) (E)-4-Hydroxyphenylacetaldoxime <=> (S)-4-Hydroxymandelonitrile. (E)-4-Hydroxyphenylacetaldehyde oxime + [Reduced NADPH---hemoprotein reductase] + Oxygen <=> (S)-4-Hydroxymandelonitrile + [Oxidized NADPH---hemoprotein reductase] + 2 H2O (R05728, EC 1.14.14.37). Catalysed by 4-hydroxyphenylacetaldehyde oxime monooxygenase: 125506544, 125507185, 125507186, 125519012, 125520908, 125521830, 125525404, 125530820, 125534714, 125534716, 125540626, 125546339, 125546342, 125553160, 125554388, 125554970, 125556349.
